Cardiolipin Biosynthesis CL(16:1(9Z)/16:1(9Z)/18:1(11Z)/18:1(9Z)) (SMP0093007, PW094028)

Organism: Rattus norvegicus
Category: Metabolic

Description
Cardiolipin (CL) is an important component of the inner mitochondrial membrane where it constitutes about 20% of the total lipid composition. It is essential for the optimal function of numerous enzymes that are involved in mitochondrial energy metabolism (Wikipedia). Cardiolipin biosynthesis occurs mainly in the mitochondria, but there also exists an alternative synthesis route for CDP-diacylglycerol that takes place in the endoplasmic reticulum. This second route may supplement this pathway. All membrane-localized enzymes are coloured dark green in the image. First, dihydroxyacetone phosphate (or glycerone phosphate) from glycolysis is used by the cytosolic enzyme glycerol-3-phosphate dehydrogenase [NAD(+)] to synthesize sn-glycerol 3-phosphate. Second, the mitochondrial outer membrane enzyme glycerol-3-phosphate acyltransferase esterifies an acyl-group to the sn-1 position of sn-glycerol 3-phosphate to form 1-acyl-sn-glycerol 3-phosphate (lysophosphatidic acid or LPA). Third, the enzyme 1-acyl-sn-glycerol-3-phosphate acyltransferase converts LPA into phosphatidic acid (PA or 1,2-diacyl-sn-glycerol 3-phosphate) by esterifying an acyl-group to the sn-2 position of the glycerol backbone. PA is then transferred to the inner mitochondrial membrane to continue cardiolipin synthesis. Fourth, magnesium-dependent phosphatidate cytidylyltransferase catalyzes the conversion of PA into CDP-diacylglycerol. Fifth, CDP-diacylglycerol--glycerol-3-phosphate 3-phosphatidyltransferase synthesizes phosphatidylglycerophosphate (PGP). Sixth, phosphatidylglycerophosphatase and protein-tyrosine phosphatase dephosphorylates PGP to form phosphatidylglycerol (PG). Last, cardiolipin synthase catalyzes the synthesis of cardiolipin by transferring a phosphatidyl group from a second CDP-diacylglycerol to PG. It requires a divalent metal cation cofactor.

Reactions
1. NADH + Dihydroxyacetone phosphate + Hydrogen Ion => NAD + Glycerol 3-phosphate; catalysed by Glycerol-3-phosphate dehydrogenase [NAD(+)], cytoplasmic (Gpd1l)
2. Palmitoleyl-CoA + Glycerol 3-phosphate => Coenzyme A + LPA(16:1(9Z)/0:0); catalysed by Glycerol-3-phosphate acyltransferase 2, mitochondrial (Gpat2)
3. LPA(16:1(9Z)/0:0) + Palmitoleyl-CoA => Coenzyme A + PA(16:1(9Z)/16:1(9Z)); catalysed by 1-acylglycerol-3-phosphate O-acyltransferase 1
4. Transport: PA(16:1(9Z)/16:1(9Z)) [Mitochondrial Outer Membrane] => PA(16:1(9Z)/16:1(9Z)) [Mitochondrial Inner Membrane]
5. Cytidine triphosphate + PA(16:1(9Z)/16:1(9Z)) => CDP-DG(16:1(9Z)/16:1(9Z)) + Pyrophosphate; catalysed by Phosphatidate cytidylyltransferase (Cds2); EC 2.7.7.41
6. CDP-DG(16:1(9Z)/16:1(9Z)) + Glycerol 3-phosphate => Cytidine monophosphate + PGP(16:1(9Z)/16:1(9Z)); catalysed by CDP-diacylglycerol--glycerol-3-phosphate 3-phosphatidyltransferase (Pgs1); EC 2.7.8.5
7. PGP(16:1(9Z)/16:1(9Z)) + Water => PG(16:1(9Z)/16:1(9Z)) + Phosphate; catalysed by Phosphatidylglycerophosphatase and protein-tyrosine phosphatase 1 (Ptpmt1)
8. PG(16:1(9Z)/16:1(9Z)) + CDP-DG(18:1(11Z)/18:1(9Z)) => Cytidine monophosphate + CL(16:1(9Z)/16:1(9Z)/18:1(11Z)/18:1(9Z)); catalysed by Cardiolipin synthase (CMP-forming) (Crls1)

Linked pathways
Glycolysis via Dihydroxyacetone phosphate

Proteins
Phosphatidate cytidylyltransferase (Cds2, G3V8W2); Phosphatidylglycerophosphatase and protein-tyrosine phosphatase 1 (Ptpmt1, G3V7B6); CDP-diacylglycerol--glycerol-3-phosphate 3-phosphatidyltransferase (Pgs1, D4A5W8); Cardiolipin synthase (CMP-forming) (Crls1, Q5U2V5); Glycerol-3-phosphate dehydrogenase [NAD(+)] (Gpd1l, D3ZAP9); Glycerol-3-phosphate acyltransferase 2, mitochondrial (Gpat2, D3ZI76); 1-acylglycerol-3-phosphate O-acyltransferase 1

Metabolites
CDP-DG(16:1(9Z)/16:1(9Z)); CDP-DG(18:1(11Z)/18:1(9Z)); CL(16:1(9Z)/16:1(9Z)/18:1(11Z)/18:1(9Z)); Coenzyme A; Cytidine monophosphate; Cytidine triphosphate; Dihydroxyacetone phosphate; Glycerol 3-phosphate; Hydrogen Ion; LPA(16:1(9Z)/0:0); NAD; NADH; PA(16:1(9Z)/16:1(9Z)); PG(16:1(9Z)/16:1(9Z)); PGP(16:1(9Z)/16:1(9Z)); Palmitoleyl-CoA; Phosphate; Pyrophosphate; Water